One subsystem of 747.973 (emmamglass/PATHGENN), a genome-scale metabolic model of Pasteurella multocida: 40 reactions and 22 genes.
The model file names no subsystems; reactions are grouped by the subsystem or pathway that their identifiers have in BiGG, VMH, KEGG or MetaCyc, so a group may be only a fragment of its pathway.
Identifiers like dov:DSCO28_21750 are KEGG genes, often of other species, which seem to stand in for this genome's matching genes.

- NAD + Myristoyl-ACP ⇌ (2E)-Tetradecenoyl-[acp] + NADH + 2 H+ in the cytosol. C-acyltransferase(decarboxylating, oxoacyl- and enoyl-reducing) (EC 1.3.1.9, 2.3.1.86), encoded by pdag:4362423_01168.
- NADP + Myristoyl-ACP ⇌ NADPH + 2 H+ + (2E)-Tetradecenoyl-[acp] in the cytosol. C-acyltransferase(decarboxylating, oxoacyl- and enoyl-reducing and (EC 1.3.1.10, 2.3.1.85), encoded by pdag:4362423_01168.
- HMA ⇌ H2O + (2E)-Tetradecenoyl-[acp] in the cytosol. Fatty-Acid Synthase (EC 2.3.1.85, 2.3.1.86, 4.2.1.59), encoded by pdag:4362423_01393 or pdag:4362423_00869 or dov:DSCO28_21750.
- (R)-3-Hydroxyoctanoyl-[acyl-carrier protein] ⇌ H2O + (2E)-Octenoyl-[acp] in the cytosol. Fatty-Acid Synthase (EC 2.3.1.85, 2.3.1.86, 4.2.1.58), encoded by pdag:4362423_01393 or pdag:4362423_00869 or dov:DSCO28_21750.
- (2E)-Octenoyl-[acp] + NADPH + H+ ⇌ NADP + Octanoyl-ACP in the cytosol. Enoyl-[Acyl-Carrier-Protein] Reductase (Nadph) (N-C8:0) (EC 1.3.1.10, 1.3.1.39, 2.3.1.85), encoded by pdag:4362423_01168.
- Octanoyl-ACP + Malonyl-acyl-carrierprotein- ⇌ 3-oxodecanoyl-acp + CO2 + ACP in the cytosol. 3-oxo-decanoyl-[acyl-carrier protein] synthase (EC 2.3.1.179, 2.3.1.180, 2.3.1.41), encoded by dex:HWD60_02110 or pdag:4362423_01539 or sof:NCTC11214_00600 or dvn:HQ394_00695 or aok:A3BBH6_12050 or pdag:4362423_01542 or pdag:4362423_00207.
- NADP + (R)-3-Hydroxydecanoyl-[acyl-carrier protein] ⇌ NADPH + H+ + 3-oxodecanoyl-acp in the cytosol. (3R)-3-Hydroxydecanoyl-[acyl-carrier-protein]:NADP+ oxidoreductase (EC 1.1.1.100, 2.3.1.85, 2.3.1.86), encoded by pdag:4362423_00074 or pdag:4362423_01541.
- Butyryl-ACP + Malonyl-acyl-carrierprotein- ⇌ CO2 + 3-Oxohexanoyl-[acp] + ACP in the cytosol. 3-oxo-hexanoyl-[acyl-carrier protein] synthase (EC 2.3.1.179, 2.3.1.180, 2.3.1.41), encoded by dex:HWD60_02110 or pdag:4362423_01539 or sof:NCTC11214_00600 or dvn:HQ394_00695 or aok:A3BBH6_12050 or pdag:4362423_01542 or pdag:4362423_00207.
- NADP + D-3-Hydroxyhexanoyl-[acp] ⇌ NADPH + 3-Oxohexanoyl-[acp] in the cytosol. 3-Hydroxyhexanoyl-[Acyl-Carrier Protein] Reductase (EC 1.1.1.100, 2.3.1.85, 2.3.1.86), encoded by pdag:4362423_00074 or pdag:4362423_01541.
- Myristoyl-ACP + Malonyl-acyl-carrierprotein- ⇌ 3-oxohexadecanoyl-acp + CO2 + ACP in the cytosol. 3-oxoacyl-[acyl-carrier-protein] synthase (EC 2.3.1.179, 2.3.1.180, 2.3.1.41), encoded by dex:HWD60_02110 or pdag:4362423_01539 or sof:NCTC11214_00600 or dvn:HQ394_00695 or aok:A3BBH6_12050 or pdag:4362423_01542 or pdag:4362423_00207.
- NADP + 2 H+ + R-3-hydroxypalmitoyl-acyl-carrierprotein- ⇌ NADPH + 3-oxohexadecanoyl-acp in the cytosol. (3R)-3-Hydroxypalmitoyl-[acyl-carrier-protein]:NADP+ oxidoreductase (EC 1.1.1.100, 2.3.1.85, 2.3.1.86), encoded by pdag:4362423_00074 or pdag:4362423_01541.
- Dodecanoyl-ACP + Malonyl-acyl-carrierprotein- ⇌ 3-oxotetradecanoyl-acp + CO2 + ACP in the cytosol. Beta-Ketoacyl-Acp Synthetase (EC 2.3.1.179, 2.3.1.180, 2.3.1.41), encoded by dex:HWD60_02110 or pdag:4362423_01539 or sof:NCTC11214_00600 or dvn:HQ394_00695 or aok:A3BBH6_12050 or pdag:4362423_01542 or pdag:4362423_00207.
- NADP + HMA ⇌ NADPH + 3-oxotetradecanoyl-acp in the cytosol. 3-Oxo-Meristoyl-[Acyl-Carrier Protein] Reductase (EC 1.1.1.100, 2.3.1.85, 2.3.1.86), encoded by pdag:4362423_00074 or pdag:4362423_01541.
- Hexanoyl-ACP + H+ + Malonyl-acyl-carrierprotein- ⇌ 3-oxooctanoyl-acp + CO2 + ACP in the cytosol. 3-oxo-octanoyl-[acyl-carrier protein] synthase (EC 2.3.1.179, 2.3.1.180, 2.3.1.41), encoded by dex:HWD60_02110 or pdag:4362423_01539 or sof:NCTC11214_00600 or dvn:HQ394_00695 or aok:A3BBH6_12050 or pdag:4362423_01542 or pdag:4362423_00207.
- NADP + (R)-3-Hydroxyoctanoyl-[acyl-carrier protein] ⇌ NADPH + H+ + 3-oxooctanoyl-acp in the cytosol. (3R)-3-Hydroxyoctanoyl-[acyl-carrier-protein]:NADP+ oxidoreductase (EC 1.1.1.100, 2.3.1.85, 2.3.1.86), encoded by pdag:4362423_00074 or pdag:4362423_01541.
- Acetyl-ACP + Malonyl-acyl-carrierprotein- ⇌ Acetoacetyl-ACP + CO2 + ACP in the cytosol. Acetoacetyl-[Acyl-Carrier Protein] Synthase (EC 2.3.1.179, 2.3.1.180, 2.3.1.41), encoded by dex:HWD60_02110 or pdag:4362423_01539 or sof:NCTC11214_00600 or dvn:HQ394_00695 or aok:A3BBH6_12050 or pdag:4362423_01542 or pdag:4362423_00207.
- NADP + (R)-3-Hydroxybutanoyl-[acyl-carrier protein] ⇌ NADPH + Acetoacetyl-ACP in the cytosol. (3R)-3-Hydroxybutanoyl-[acyl-carrier protein]:NADP+ oxidoreductase (EC 1.1.1.100, 2.3.1.85, 2.3.1.86), encoded by pdag:4362423_00074 or pdag:4362423_01541.
- Decanoyl-ACP + Malonyl-acyl-carrierprotein- ⇌ 3-oxododecanoyl-acp + CO2 + ACP in the cytosol. 3-oxo-dodecanoyl-[acyl-carrier protein] synthase (EC 2.3.1.179, 2.3.1.180, 2.3.1.41), encoded by dex:HWD60_02110 or pdag:4362423_01539 or sof:NCTC11214_00600 or dvn:HQ394_00695 or aok:A3BBH6_12050 or pdag:4362423_01542 or pdag:4362423_00207.
- NADP + D-3-Hydroxydodecanoyl-[acp] ⇌ NADPH + 3-oxododecanoyl-acp in the cytosol. 3-Oxo-Dodecanoyl-[Acyl-Carrier Protein] Reductase (EC 1.1.1.100, 2.3.1.85, 2.3.1.86), encoded by pdag:4362423_00074 or pdag:4362423_01541.
- hexadecanoyl-acp + H+ + Malonyl-acyl-carrierprotein- ⇌ 3-Oxostearoyl-[acp] + CO2 + ACP in the cytosol. 3-Oxoacyl-[Acyl-Carrier-Protein] Synthase Homolog (EC 2.3.1.-, 2.3.1.179, 2.3.1.41), encoded by dex:HWD60_02110 or pdag:4362423_01539 or sof:NCTC11214_00600 or dvn:HQ394_00695 or aok:A3BBH6_12050 or pdag:4362423_01542 or pdag:4362423_00207.
- H+ + Malonyl-CoA + ACP ⇌ CoA + Malonyl-acyl-carrierprotein- in the cytosol. FabD (EC 2.3.1.39, 2.3.1.85, 2.3.1.86), encoded by pdag:4362423_00073.
- NAD + Octanoyl-ACP ⇌ NADH + H+ + (2E)-Octenoyl-[acp] in the cytosol. Trans Oct-2-Enoyl-[Acp] Reductase (EC 1.3.1.9, 2.3.1.86), encoded by pdag:4362423_01168.
- D-3-Hydroxyhexanoyl-[acp] ⇌ H2O + (2E)-Hexenoyl-[acp] in the cytosol. Fatty-Acid Synthase (EC 2.3.1.85, 2.3.1.86, 4.2.1.58), encoded by pdag:4362423_01393 or pdag:4362423_00869 or dov:DSCO28_21750.
- (2E)-Hexenoyl-[acp] + NADPH + H+ ⇌ NADP + Hexanoyl-ACP in the cytosol. Enoyl-[Acyl-Carrier-Protein] Reductase (Nadph) (N-C6:0) (EC 1.3.1.10, 1.3.1.39, 2.3.1.85), encoded by pdag:4362423_01168.
- NAD + Hexanoyl-ACP ⇌ NADH + H+ + (2E)-Hexenoyl-[acp] in the cytosol. Trans Hex-2-Enoyl-[Acp]-Reductase (EC 1.3.1.9, 2.3.1.86), encoded by pdag:4362423_01168.
- (R)-3-Hydroxydecanoyl-[acyl-carrier protein] ⇌ H2O + H+ + (2E)-Decenoyl-[acp] in the cytosol. Fatty-Acid Synthase (EC 2.3.1.85, 2.3.1.86, 4.2.1.58), encoded by pdag:4362423_01393 or pdag:4362423_00869 or dov:DSCO28_21750.
- NAD + Decanoyl-ACP ⇌ (2E)-Decenoyl-[acp] + NADH + 2 H+ in the cytosol. 2enoyl-acp reductase (c10:0) (EC 1.3.1.9, 2.3.1.86), encoded by pdag:4362423_01168.
- NADPH + 2 H+ + (2E)-Decenoyl-[acp] ⇌ NADP + Decanoyl-ACP in the cytosol. Enoyl-[Acyl-Carrier-Protein] Reductase (Nadph) (N-C10:0) (EC 1.3.1.10, 2.3.1.85), encoded by pdag:4362423_01168.
- (2E)-Decenoyl-[acp] ⇌ cis-3-Decenoyl-[acyl-carrier protein] in the cytosol. decenoyl-[acyl-carrier-protein] delta2-trans-delta3-cis-isomerase (EC 5.3.3.14), encoded by pdag:4362423_00869.
- (R)-3-Hydroxybutanoyl-[acyl-carrier protein] ⇌ H2O + But-2-enoyl-[acyl-carrier protein] in the cytosol. Crotonoyl-[Acyl-Carrier-Protein] Hydratase (EC 4.2.1.58), encoded by pdag:4362423_01393 or pdag:4362423_00869 or dov:DSCO28_21750.
- NAD + Butyryl-ACP ⇌ But-2-enoyl-[acyl-carrier protein] + NADH + 2 H+ in the cytosol. 2enoyl-acp reductase (c4:0) (EC 1.3.1.9, 2.3.1.86), encoded by pdag:4362423_01168.
- NADPH + 2 H+ + But-2-enoyl-[acyl-carrier protein] ⇌ NADP + Butyryl-ACP in the cytosol. Enoyl-[Acyl-Carrier-Protein] Reductase (Nadph) (N-C4:0) (EC 1.3.1.10), encoded by pdag:4362423_01168.
- D-3-Hydroxydodecanoyl-[acp] ⇌ H2O + (2E)-Dodecenoyl-[acp] in the cytosol. Fatty-Acid Synthase (EC 2.3.1.85, 2.3.1.86, 4.2.1.58), encoded by pdag:4362423_01393 or pdag:4362423_00869 or dov:DSCO28_21750.
- NAD + Dodecanoyl-ACP ⇌ (2E)-Dodecenoyl-[acp] + NADH + 2 H+ in the cytosol. Trans Dodec-2-Enoyl-[Acp] Reductase (EC 1.3.1.9, 2.3.1.86), encoded by pdag:4362423_01168.
- NADPH + 2 H+ + (2E)-Dodecenoyl-[acp] ⇌ NADP + Dodecanoyl-ACP in the cytosol. Enoyl-[Acyl-Carrier-Protein] Reductase (Nadph) (N-C12:0) (EC 1.3.1.10, 1.3.1.39, 2.3.1.85), encoded by pdag:4362423_01168.
- R-3-hydroxypalmitoyl-acyl-carrierprotein- + 2 H+ ⇌ H2O + (2E)-Hexadecenoyl-[acp] in the cytosol. Fatty-Acid Synthase (EC 2.3.1.85, 2.3.1.86, 4.2.1.61), encoded by pdag:4362423_01393 or pdag:4362423_00869 or dov:DSCO28_21750.
- NADPH + (2E)-Hexadecenoyl-[acp] + H+ ⇌ NADP + hexadecanoyl-acp in the cytosol. Hexadecanoyl-[Acyl-Carrier Protein:Malonyl-Coa (EC 1.3.1.10, 2.3.1.85), encoded by pdag:4362423_01168.
- NAD + hexadecanoyl-acp ⇌ NADH + H+ + (2E)-Hexadecenoyl-[acp] in the cytosol. 2enoyl-acp reductase (c16:0) (EC 1.3.1.9, 2.3.1.86), encoded by pdag:4362423_01168.
- ATP + Acetyl-CoA + H2CO3 → ADP + Phosphate + H+ + Malonyl-CoA in the cytosol. ACCOACr (EC 6.4.1.2), encoded by pdag:4362423_01237 or pdag:4362423_01236 or pdag:4362423_00889 or pdag:4362423_00773.
- Palmitate + ATP + CoA → Palmitoyl-CoA + PPi + AMP + H+ in the cytosol. Acyl-Coenzyme A Ligase (EC 6.2.1.3), encoded by pdag:4362423_01276 or pdag:4362423_00697 or rmb:K529_013675 or bgm:CAL15_20670.

Subsystem: Fatty acid biosynthesis